Carnobacterium_maltaromaticum_A42_bc86_testmultiplegenomes (TheMEMOLab/SalmonMicrobialGenomeAtlas_SMGA): Tyrosine metabolism
Organism: Carnobacterium maltaromaticum
5 reactions and 13 genes.

1. 2,4-dihydroxyhept-2-ene-1,7-dioic acid aldolase (DHEDAA), EC 4.1.2, 4.1.2.52
   2,4-Dihydroxyhept-2-enedioate -> Pyruvate + Succinic semialdehyde  (cytosol)
   Genes: Carnobacterium_maltaromaticum_A42_bc86__testmultiplegenomes.RAST.CDS.2839

2. prephenate dehydrogenase (PPND), EC 1.3.1.12
   NAD+ + Prephenate -> 3-(4-hydroxyphenyl)pyruvate + CO2 + NADH  (cytosol)
   Genes: (Carnobacterium_maltaromaticum_A42_bc86__testmultiplegenomes.RAST.CDS.317 or Carnobacterium_maltaromaticum_A42_bc86__testmultiplegenomes.RAST.CDS.3873 or Carnobacterium_maltaromaticum_A42_bc86__testmultiplegenomes.RAST.CDS.3333) or (Carnobacterium_maltaromaticum_A42_bc86__testmultiplegenomes.RAST.CDS.319 or Carnobacterium_maltaromaticum_A42_bc86__testmultiplegenomes.RAST.CDS.318)

3. Tyrosine Transaminase (TYRTA), EC 2.6.1.1, 2.6.1.5, 2.6.1.57
   2-Oxoglutarate + L-tyrosine <-> 3-(4-hydroxyphenyl)pyruvate + L-glutamate  (cytosol)
   Genes: Carnobacterium_maltaromaticum_A42_bc86__testmultiplegenomes.RAST.CDS.393 or Carnobacterium_maltaromaticum_A42_bc86__testmultiplegenomes.RAST.CDS.2005 or Carnobacterium_maltaromaticum_A42_bc86__testmultiplegenomes.RAST.CDS.2511 or Carnobacterium_maltaromaticum_A42_bc86__testmultiplegenomes.RAST.CDS.392 or Carnobacterium_maltaromaticum_A42_bc86__testmultiplegenomes.RAST.CDS.2512 or Carnobacterium_maltaromaticum_A42_bc86__testmultiplegenomes.RAST.CDS.2510

4. PrephenateNADP+ oxidoreductase(decarboxylating) (PPND2), EC 1.3.1.13
   NADP+ + Prephenate -> 3-(4-hydroxyphenyl)pyruvate + CO2 + NADPH  (cytosol)
   Genes: Carnobacterium_maltaromaticum_A42_bc86__testmultiplegenomes.RAST.CDS.317 or Carnobacterium_maltaromaticum_A42_bc86__testmultiplegenomes.RAST.CDS.3873 or Carnobacterium_maltaromaticum_A42_bc86__testmultiplegenomes.RAST.CDS.3333

5. S-Formylglutathione Hydralase (SFGTH)
   S-formylglutathionate(1-) + H2O -> Formate + Reduced glutathione + H+  (cytosol)
   Genes: Carnobacterium_maltaromaticum_A42_bc86__testmultiplegenomes.RAST.CDS.486